# 2-Oxocarboxylic acid metabolism - Rhodanobacter glycinis
KEGG pathway rgl01210
Organism: Rhodanobacter glycinis (Prokaryotes > Bacteria > other Gammaproteobacteria > Rhodanobacter)
The steps and any description are KEGG's general ones. This genome's genes are matched to them by orthology.
Only part of this genome's gene assignments is listed here.
Class: Pathway map

[Citrate cycle, first carbon oxidation, oxaloacetate => 2-oxoglutarate (module M00010, complete in this genome)]
1. Oxaloacetate + Acetyl-CoA => Citrate. Citrate + CoA <=> Acetyl-CoA + H2O + Oxaloacetate (R00351, EC 2.3.3.1, 2.3.3.5). Catalysed by citrate synthase: CS053_15130; 2-methylcitrate synthase: prpC (CS053_01920), prpC (CS053_12625).
2. Citrate => Isocitrate. Citrate <=> cis-Aconitate + H2O (R01325, EC 4.2.1.3). Catalysed by aconitate hydratase A / 2-methylisocitrate dehydratase: acnA (CS053_11235). Then: Isocitrate <=> cis-Aconitate + H2O (R01900, EC 4.2.1.3). Catalysed by aconitate hydratase A / 2-methylisocitrate dehydratase: acnA. Alternatively: Citrate <=> Isocitrate (R01324, EC 4.2.1.3). Catalysed by aconitate hydratase A / 2-methylisocitrate dehydratase: acnA.
3. Isocitrate => 2-Oxoglutarate. Isocitrate + NADP+ <=> Oxalosuccinate + NADPH + H+ (R01899, EC 1.1.1.42). Catalysed by isocitrate dehydrogenase: CS053_17470. Then: Oxalosuccinate <=> 2-Oxoglutarate + CO2 (R00268, EC 1.1.1.42). Catalysed by isocitrate dehydrogenase: CS053_17470. Alternatively: Isocitrate + NADP+ <=> 2-Oxoglutarate + CO2 + NADPH + H+ (R00267, EC 1.1.1.42). Catalysed by isocitrate dehydrogenase: CS053_17470. Alternatively: Isocitrate + NAD+ <=> 2-Oxoglutarate + CO2 + NADH + H+ (R00709, EC 1.1.1.41). Catalysed by isocitrate dehydrogenase (NAD+): CS053_07480.

[Leucine biosynthesis, 2-oxoisovalerate => 2-oxoisocaproate (module M00432, complete in this genome)]
1. 3-Methyl-2-oxobutanoic acid + Acetyl-CoA => alpha-Isopropylmalate. alpha-Isopropylmalate + CoA <=> Acetyl-CoA + 3-Methyl-2-oxobutanoic acid + H2O (R01213, EC 2.3.3.13). Catalysed by 2-isopropylmalate synthase: CS053_17900.
2. alpha-Isopropylmalate => (2R,3S)-3-Isopropylmalate. alpha-Isopropylmalate <=> 2-Isopropylmaleate + H2O (R03968, EC 4.2.1.33). Catalysed by 3-isopropylmalate/(R)-2-methylmalate dehydratase large subunit: leuC (CS053_17910); 3-isopropylmalate/(R)-2-methylmalate dehydratase small subunit: leuD (CS053_17915). Then: (2R,3S)-3-Isopropylmalate <=> 2-Isopropylmaleate + H2O (R04001, EC 4.2.1.33). Catalysed by 3-isopropylmalate/(R)-2-methylmalate dehydratase large subunit: leuC; 3-isopropylmalate/(R)-2-methylmalate dehydratase small subunit: leuD.
3. (2R,3S)-3-Isopropylmalate => 4-Methyl-2-oxopentanoate. (2R,3S)-3-Isopropylmalate + NAD+ <=> (2S)-2-Isopropyl-3-oxosuccinate + NADH + H+ (R04426, EC 1.1.1.85). Catalysed by 3-isopropylmalate dehydrogenase: leuB (CS053_17920). Then: 4-Methyl-2-oxopentanoate + CO2 <=> (2S)-2-Isopropyl-3-oxosuccinate (R01652). Non-enzymatic.

[Ornithine biosynthesis, glutamate => ornithine (module M00028, complete in this genome)]
1. L-Glutamate => N-Acetyl-L-glutamate. Acetyl-CoA + L-Glutamate <=> CoA + N-Acetyl-L-glutamate (R00259, EC 2.3.1.1). Catalysed by bifunctional N-acetylglutamate synthase/kinase: CS053_06200.
2. N-Acetyl-L-glutamate => N-Acetyl-L-glutamate 5-phosphate. ATP + N-Acetyl-L-glutamate <=> ADP + N-Acetyl-L-glutamate 5-phosphate (R02649, EC 2.7.2.8). Catalysed by bifunctional N-acetylglutamate synthase/kinase: CS053_06200.
3. N-Acetyl-L-glutamate 5-phosphate => N-Acetyl-L-glutamate 5-semialdehyde. Reaction R03443.
4. N-Acetyl-L-glutamate 5-semialdehyde => N-Acetylornithine. N-Acetylornithine + 2-Oxoglutarate <=> N-Acetyl-L-glutamate 5-semialdehyde + L-Glutamate (R02283, EC 2.6.1.11). Catalysed by acetylornithine/N-succinyldiaminopimelate aminotransferase: CS053_16615.
5. N-Acetylornithine => L-Ornithine. Reaction R00669 or R02282.

[Valine/isoleucine biosynthesis, pyruvate => valine / 2-oxobutanoate => isoleucine (module M00019, partly present)]
1. Pyruvate => (S)-2-Acetolactate. (S)-2-Acetolactate + CO2 <=> 2 Pyruvate (R00226, EC 2.2.1.6). Catalysed by acetolactate synthase I/II/III large subunit: CS053_05625; acetolactate synthase I/III small subunit: ilvN (CS053_17940).
2. (S)-2-Acetolactate => 3-Hydroxy-3-methyl-2-oxobutanoic acid. Reaction R05071.
3. 3-Hydroxy-3-methyl-2-oxobutanoic acid => (R)-2,3-Dihydroxy-3-methylbutanoate. Reaction R04440.
4. (R)-2,3-Dihydroxy-3-methylbutanoate => 3-Methyl-2-oxobutanoic acid. (R)-2,3-Dihydroxy-3-methylbutanoate <=> 3-Methyl-2-oxobutanoic acid + H2O (R04441, EC 4.2.1.9). Catalysed by dihydroxy-acid dehydratase: ilvD (CS053_10400).
5. 3-Methyl-2-oxobutanoic acid <=> L-Valine. L-Valine + 2-Oxoglutarate <=> 3-Methyl-2-oxobutanoic acid + L-Glutamate (R01214, EC 2.6.1.42). Catalysed by branched-chain amino acid aminotransferase: CS053_16525.
6. New starting compound: 2-Oxobutanoate => (S)-2-Aceto-2-hydroxybutanoate. Pyruvate + 2-Oxobutanoate <=> (S)-2-Aceto-2-hydroxybutanoate + CO2 (R08648, EC 2.2.1.6). Catalysed by acetolactate synthase I/II/III large subunit: CS053_05625; acetolactate synthase I/III small subunit: ilvN.
7. (S)-2-Aceto-2-hydroxybutanoate => (R)-3-Hydroxy-3-methyl-2-oxopentanoate. Reaction R05069.
8. (R)-3-Hydroxy-3-methyl-2-oxopentanoate => (R)-2,3-Dihydroxy-3-methylpentanoate. Reaction R05068.
9. (R)-2,3-Dihydroxy-3-methylpentanoate => (S)-3-Methyl-2-oxopentanoic acid. (R)-2,3-Dihydroxy-3-methylpentanoate <=> (S)-3-Methyl-2-oxopentanoic acid + H2O (R05070, EC 4.2.1.9). Catalysed by dihydroxy-acid dehydratase: ilvD.
10. (S)-3-Methyl-2-oxopentanoic acid <=> L-Isoleucine. L-Isoleucine + 2-Oxoglutarate <=> (S)-3-Methyl-2-oxopentanoic acid + L-Glutamate (R02199, EC 2.6.1.42). Catalysed by branched-chain amino acid aminotransferase: CS053_16525.

[Isoleucine biosynthesis, pyruvate => 2-oxobutanoate (module M00535, partly present)]
1. Pyruvate => (R)-2-Methylmalate. Reaction R07399.
2. (R)-2-Methylmalate => 2-Methylmaleate. (R)-2-Methylmalate <=> 2-Methylmaleate + H2O (R03896, EC 4.2.1.35). Catalysed by 3-isopropylmalate/(R)-2-methylmalate dehydratase large subunit: leuC; 3-isopropylmalate/(R)-2-methylmalate dehydratase small subunit: leuD.
3. 2-Methylmaleate => D-erythro-3-Methylmalate. 2-Methylmaleate + H2O <=> D-erythro-3-Methylmalate (R03898, EC 4.2.1.35). Catalysed by 3-isopropylmalate/(R)-2-methylmalate dehydratase large subunit: leuC; 3-isopropylmalate/(R)-2-methylmalate dehydratase small subunit: leuD.
4. D-erythro-3-Methylmalate => 2-Oxobutanoate. 2-Oxobutanoate + CO2 + NADH + H+ <=> D-erythro-3-Methylmalate + NAD+ (R00994, EC 1.1.1.85). Catalysed by 3-isopropylmalate dehydrogenase: leuB.

[Further reactions]
- 4-Phospho-L-aspartate => L-Aspartate 4-semialdehyde. L-Aspartate 4-semialdehyde + Orthophosphate + NADP+ <=> 4-Phospho-L-aspartate + NADPH + H+ (R02291, EC 1.2.1.11). Catalysed by aspartate-semialdehyde dehydrogenase: CS053_12320.
- 2-Oxoglutarate => Succinyl-CoA. 2-Oxoglutarate + CoA + NAD+ <=> Succinyl-CoA + CO2 + NADH + H+ (R08549, EC 1.2.1.105). Catalysed by dihydrolipoyl dehydrogenase: lpdA (CS053_03245), lpdA (CS053_09385); 2-oxoglutarate dehydrogenase E2 component (dihydrolipoamide succinyltransferase): odhB (CS053_09390).
- 2-Oxoadipate => Glutaryl-CoA. 2-Oxoadipate + CoA + NAD+ <=> Glutaryl-CoA + CO2 + NADH + H+ (R01933, EC 1.2.1.-). Catalysed by dihydrolipoyl dehydrogenase: lpdA; 2-oxoglutarate dehydrogenase E2 component (dihydrolipoamide succinyltransferase): odhB.
- Pyruvate => Acetyl-CoA. Pyruvate + CoA + NAD+ <=> Acetyl-CoA + CO2 + NADH + H+ (R00209, EC 1.2.1.104). Catalysed by pyruvate dehydrogenase E1 component: aceE (CS053_03115); dihydrolipoyl dehydrogenase: lpdA; pyruvate dehydrogenase E2 component (dihydrolipoyllysine-residue acetyltransferase): aceF (CS053_03235).
- 3-Methyl-2-oxobutanoic acid => 2-Methylpropanoyl-CoA. 3-Methyl-2-oxobutanoic acid + CoA + NAD+ <=> 2-Methylpropanoyl-CoA + CO2 + NADH + H+ (R01210, EC 1.2.1.25). Catalysed by 2-oxoisovalerate dehydrogenase E1 component subunit alpha: pdhA (CS053_16075); 2-oxoisovalerate dehydrogenase E1 component subunit beta: CS053_16080; dihydrolipoyl dehydrogenase: lpdA; 2-oxoisovalerate dehydrogenase E2 component (dihydrolipoyl transacylase): CS053_16085.
- 2-Oxobutanoate <=> (S)-2-Aminobutanoate. (S)-2-Aminobutanoate + 2-Oxoglutarate <=> 2-Oxobutanoate + L-Glutamate (R10991, EC 2.6.1.42). Catalysed by branched-chain amino acid aminotransferase: CS053_16525.
- (S)-3-Methyl-2-oxopentanoic acid => (S)-2-Methylbutanoyl-CoA. (S)-3-Methyl-2-oxopentanoic acid + CoA + NAD+ <=> (S)-2-Methylbutanoyl-CoA + CO2 + NADH + H+ (R03171, EC 1.2.1.25). Catalysed by 2-oxoisovalerate dehydrogenase E1 component subunit alpha: pdhA; 2-oxoisovalerate dehydrogenase E1 component subunit beta: CS053_16080; dihydrolipoyl dehydrogenase: lpdA; 2-oxoisovalerate dehydrogenase E2 component (dihydrolipoyl transacylase): CS053_16085.
- alpha-Isopropylmalate => (2R,3S)-3-Isopropylmalate. (2R,3S)-3-Isopropylmalate <=> alpha-Isopropylmalate (R10170, EC 4.2.1.33). Catalysed by 3-isopropylmalate/(R)-2-methylmalate dehydratase large subunit: leuC; 3-isopropylmalate/(R)-2-methylmalate dehydratase small subunit: leuD.
- (2R,3S)-3-Isopropylmalate => 4-Methyl-2-oxopentanoate. (2R,3S)-3-Isopropylmalate + NAD+ <=> 4-Methyl-2-oxopentanoate + CO2 + NADH + H+ (R10052, EC 1.1.1.85). Catalysed by 3-isopropylmalate dehydrogenase: leuB.
- 4-Methyl-2-oxopentanoate <=> L-Leucine. L-Leucine + 2-Oxoglutarate <=> 4-Methyl-2-oxopentanoate + L-Glutamate (R01090, EC 2.6.1.42). Catalysed by branched-chain amino acid aminotransferase: CS053_16525.
- 4-Methyl-2-oxopentanoate => 3-Methylbutanoyl-CoA. 4-Methyl-2-oxopentanoate + CoA + NAD+ <=> 3-Methylbutanoyl-CoA + CO2 + NADH + H+ (R01651, EC 1.2.1.25). Catalysed by 2-oxoisovalerate dehydrogenase E1 component subunit alpha: pdhA; 2-oxoisovalerate dehydrogenase E1 component subunit beta: CS053_16080; dihydrolipoyl dehydrogenase: lpdA; 2-oxoisovalerate dehydrogenase E2 component (dihydrolipoyl transacylase): CS053_16085.
- 2-(2'-Methylthio)ethylmalic acid <=> 3-(2'-Methylthio)ethylmalic acid (R08620, EC 4.2.1.170). Catalysed by 3-isopropylmalate/(R)-2-methylmalate dehydratase large subunit: leuC.
- Links 2-Oxo-5-methylthiopentanoic acid and Homomethionine. 2-Oxo-5-methylthiopentanoic acid + L-Amino acid <=> Homomethionine + 2-Oxo acid (R08622, EC 2.6.1.-). Catalysed by branched-chain amino acid aminotransferase: CS053_16525.
- 2-(3'-Methylthio)propylmalic acid <=> 3-(3'-Methylthio)propylmalic acid (R08624, EC 4.2.1.170). Catalysed by 3-isopropylmalate/(R)-2-methylmalate dehydratase large subunit: leuC.
- Links 2-Oxo-6-methylthiohexanoic acid and Dihomomethionine. 2-Oxo-6-methylthiohexanoic acid + L-Amino acid <=> Dihomomethionine + 2-Oxo acid (R08626, EC 2.6.1.-). Catalysed by branched-chain amino acid aminotransferase: CS053_16525.
- 2-(4'-Methylthio)butylmalic acid <=> 3-(4'-Methylthio)butylmalic acid (R08628, EC 4.2.1.170). Catalysed by 3-isopropylmalate/(R)-2-methylmalate dehydratase large subunit: leuC.
- 2-(5'-Methylthio)pentylmalic acid <=> 3-(5'-Methylthio)pentylmalic acid (R08634, EC 4.2.1.170). Catalysed by 3-isopropylmalate/(R)-2-methylmalate dehydratase large subunit: leuC.
- 2-(6'-Methylthio)hexylmalic acid <=> 3-(6'-Methylthio)hexylmalic acid (R08641, EC 4.2.1.170). Catalysed by 3-isopropylmalate/(R)-2-methylmalate dehydratase large subunit: leuC.
- 2-(7'-Methylthio)heptylmalic acid <=> 3-(7'-Methylthio)heptylmalic acid (R08645, EC 4.2.1.170). Catalysed by 3-isopropylmalate/(R)-2-methylmalate dehydratase large subunit: leuC.

[Modules complete in this genome]
- Ornithine biosynthesis, glutamate => ornithine (M00028)
- Citrate cycle, first carbon oxidation, oxaloacetate => 2-oxoglutarate (M00010)
- Citrate cycle, second carbon oxidation, 2-oxoglutarate => oxaloacetate (M00011)
- Leucine biosynthesis, 2-oxoisovalerate => 2-oxoisocaproate (M00432)
- Pyruvate oxidation, pyruvate => acetyl-CoA (M00307)
